NAD de novo biosynthesis I (from aspartate) in an organism or community that the file does not name
Subsystem of 2_gapfilling_blastp (AuReMe/MeneVal), a genome-scale metabolic model of an organism or community that the file does not name. It holds 6 reactions and 5 genes.

- L-aspartate + dioxygen => H+ + 2-iminosuccinate + hydrogen peroxide in the cytosol. L-aspartate oxidase, encoded by (c3098) or (c0825).
- 2-iminosuccinate + glycerone phosphate => quinolinate + 2 H2O + phosphate in the cytosol. Quinolinate synthetase A, encoded by c0825.
- 5-phospho-α-D-ribose 1-diphosphate + quinolinate + 2 H+ => β-nicotinate D-ribonucleotide + diphosphate + CO2 in the cytosol. Nicotinate-nucleotide pyrophosphorylase (carboxylating), encoded by c0128.
- ATP + H+ + β-nicotinate D-ribonucleotide => nicotinate adenine dinucleotide + diphosphate in the cytosol. Nicotinate-nucleotide adenylyltransferase, encoded by c0730.
- ATP + L-glutamine + nicotinate adenine dinucleotide + H2O => H+ + L-glutamate + AMP + diphosphate + NAD+ in the cytosol. NH(3)-dependent NAD(+) synthetase, encoded by c2139.
- nicotinate adenine dinucleotide + ammonium + ATP => H+ + AMP + diphosphate + NAD+ in the cytosol. NH(3)-dependent NAD(+) synthetase, encoded by c2139.